pyruvate fermentation to ethanol III in an organism or community that the file does not name
Subsystem of filtered-Reactions.tbl (DriesClose/Validation-PaRMMoSaHN), a genome-scale metabolic model of an organism or community that the file does not name. It holds 20 reactions and 6 genes.

1. Ethanol:NAD+ oxidoreductase (rxn00543_c0), EC 1.1.1.1
   NAD + Ethanol ⇌ H+ + NADH + Acetaldehyde  (cytosol)
   Genes: KMAKEL_11665

2. Glycerol:NAD+ oxidoreductase (rxn00763_c0), EC 1.1.1.1
   NAD + Glycerol ⇌ H+ + NADH + D-Glyceraldehyde  (cytosol)
   Genes: KMAKEL_11665

3. Retinol:NAD+ oxidoreductase (rxn01530_c0), EC 1.1.1.1
   NAD + Retinol ⇌ H+ + NADH + Retinal  (cytosol)
   Genes: KMAKEL_11665

4. Propane-1,3-diol:NAD+ 1-oxidoreductase (rxn01710_c0), EC 1.1.1.1
   H+ + NADH + Propanal ⇌ NAD + Optal  (cytosol)
   Genes: KMAKEL_07150 or KMAKEL_11665 or KMAKEL_13690 or KMAKEL_18435 or KMAKEL_18440

5. Phenylethylalcohol:NAD+ oxidoreductase (rxn01902_c0), EC 1.1.1.1
   NAD + 2-phenylethanol ⇌ H+ + NADH + alpha-Tolualdehyde  (cytosol)
   Genes: KMAKEL_11665

6. 4-Hydroxyphenylethanol:NAD+ oxidoreductase (rxn02996_c0), EC 1.1.1.1
   NAD + Tyrosol ⇌ H+ + NADH + 4-Hydroxyphenylacetaldehyde  (cytosol)
   Genes: KMAKEL_11665

7. rxn03282 (rxn03282_c0), EC 1.1.1.1
   NAD + 5beta-Cholestane-3alpha,7alpha,26-triol ⇌ H+ + NADH + 3alpha,7alpha-Dihydroxy-5beta-cholestan-26-al  (cytosol)
   Genes: KMAKEL_11665

8. 3,4-Dihydroxyphenylethyleneglycol:NAD+ oxidoreductase (rxn03333_c0), EC 1.1.1.1
   NAD + 3,4-Dihydroxyphenylethyleneglycol ⇌ H+ + NADH + 3,4-Dihydroxymandelaldehyde  (cytosol)
   Genes: KMAKEL_11665

9. 3-Methylbutanol:NAD(P) oxidoreductase (rxn03955_c0), EC 1.1.1.1
   NAD + Isoamyl alcohol ⇌ H+ + NADH + 3-Methylbutanal  (cytosol)
   Genes: KMAKEL_11665

10. 1-hydroxymethylnaphthalene:NAD+ oxidoreductase (rxn04726_c0), EC 1.1.1.1
   NAD + 1-Naphthalenemethanol ⇌ H+ + NADH + 1-Naphthaldehyde  (cytosol)
   Genes: KMAKEL_11665

11. (2-naphthyl)methanol:NAD+ oxidoreductase (rxn04736_c0), EC 1.1.1.1
   NAD + (2-Naphthyl)methanol ⇌ H+ + NADH + 2-Naphthaldehyde  (cytosol)
   Genes: KMAKEL_11665

12. Trichloroethanol:NAD+ oxidoreductase (rxn04908_c0), EC 1.1.1.1
   H+ + NADH + Chloral hydrate → H2O + NAD + Trichloroethanol  (cytosol)
   Genes: KMAKEL_11665

13. alcophosphamide:NAD+ oxidoreductase (rxn11809_c0), EC 1.1.1.1
   H+ + NADH + Aldophosphamide ⇌ NAD + Alcophosphamide  (cytosol)
   Genes: KMAKEL_11665

14. 2-phenyl-1,3-propanediol monocarbamate:NAD+ oxidoreductase (rxn11834_c0), EC 1.1.1.1
   NAD + 2-Phenyl-1,3-propanediol monocarbamate ⇌ H+ + NADH + 3-Carbamoyl-2-phenylpropionaldehyde  (cytosol)
   Genes: KMAKEL_11665

15. 4-hydroxy-5-phenyltetrahydro-1,3-oxazin-2-one:NAD+ oxidoreductase (rxn11838_c0), EC 1.1.1.1
   NAD + 4-Hydroxy-5-phenyltetrahydro-1,3-oxazin-2-one ⇌ H+ + NADH + 5-Phenyl-1,3-oxazinane-2,4-dione  (cytosol)
   Genes: KMAKEL_11665

16. trans-3-Chloro-2-propene-1-ol:NAD+ oxidoreductase (rxn14054_c0), EC 1.1.1.1
   NAD + trans-3-Chloro-2-propene-1-ol ⇌ H+ + NADH + 3-Chloroallyl aldehyde  (cytosol)
   Genes: KMAKEL_11665

17. cis-3-Chloro-2-propene-1-ol:NAD+ oxidoreductase (rxn14089_c0), EC 1.1.1.1
   NAD + cis-3-Chloro-2-propene-1-ol ⇌ H+ + NADH + cis-3-Chloroallyl aldehyde  (cytosol)
   Genes: KMAKEL_11665

18. pyruvate ferredoxin oxidoreductase (rxn05938_c0), EC 1.2.7.1, 1.2.7.2
   CO2 + H+ + Acetyl-CoA + 2 Reducedferredoxin ⇌ Pyruvate + CoA + 2 Oxidizedferredoxin  (cytosol)
   Genes: KMAKEL_18850

19. PDH2 (rxn10951_c0), EC 1.2.7.1, 1.2.7.2
   Pyruvate + 2 H+ + CoA + FMN → CO2 + Acetyl-CoA + FMNH2  (cytosol)
   Genes: KMAKEL_18850

20. 2-oxobutanoate:ferredoxin 2-oxidoreductase (CoA-propionylating) (rxn05940_c0), EC 1.2.7.1, 1.2.7.2
   CoA + 2-Oxobutyrate + 2 Oxidizedferredoxin → CO2 + H+ + Propionyl-CoA + 2 Reducedferredoxin  (cytosol)
   Genes: KMAKEL_18850